# Arginine and proline metabolism - Escherichia coli JJ1886
KEGG pathway ecoj00330
Organism: Escherichia coli JJ1886 (Prokaryotes > Bacteria > Enterobacteria > Escherichia)
The steps and any description are KEGG's general ones. This genome's genes are matched to them by orthology.
Class: Metabolism > Amino acid metabolism

Arginine succinyltransferase pathway, arginine => glutamate (module M00879, complete in this genome):
1) L-Arginine => N2-Succinyl-L-arginine. Succinyl-CoA + L-Arginine <=> CoA + N2-Succinyl-L-arginine (R00832, EC 2.3.1.109). Catalysed by arginine N-succinyltransferase: P423_09300.
2) N2-Succinyl-L-arginine => N2-Succinyl-L-ornithine. N2-Succinyl-L-arginine + 2 H2O <=> N2-Succinyl-L-ornithine + CO2 + 2 Ammonia (R04189, EC 3.5.3.23). Catalysed by succinylarginine dihydrolase: P423_09290.
3) N2-Succinyl-L-ornithine => N-Succinyl-L-glutamate 5-semialdehyde. N2-Succinyl-L-ornithine + 2-Oxoglutarate <=> N-Succinyl-L-glutamate 5-semialdehyde + L-Glutamate (R04217, EC 2.6.1.81). Catalysed by succinylornithine aminotransferase: P423_09305.
4) N-Succinyl-L-glutamate 5-semialdehyde => N-Succinyl-L-glutamate. N-Succinyl-L-glutamate 5-semialdehyde + NAD+ + H2O <=> N-Succinyl-L-glutamate + NADH + H+ (R05049, EC 1.2.1.71). Catalysed by succinylglutamic semialdehyde dehydrogenase: astD (P423_09295).
5) N-Succinyl-L-glutamate => L-Glutamate. N-Succinyl-L-glutamate + H2O <=> L-Glutamate + Succinate (R00411, EC 3.5.1.96). Catalysed by succinylglutamate desuccinylase: P423_09285.

Polyamine biosynthesis, arginine => agmatine => putrescine => spermidine (module M00133, complete in this genome):
1) L-Arginine => Agmatine. L-Arginine <=> Agmatine + CO2 (R00566, EC 4.1.1.19). Catalysed by arginine decarboxylase: P423_22915; arginine decarboxylase: P423_16120.
2) Agmatine => Putrescine. Agmatine + H2O <=> Putrescine + Urea (R01157, EC 3.5.3.11). Catalysed by agmatinase: P423_16110.
3) New starting compound: S-Adenosyl-L-methionine => S-Adenosylmethioninamine. S-Adenosyl-L-methionine + H+ <=> S-Adenosylmethioninamine + CO2 (R00178, EC 4.1.1.50). Catalysed by S-adenosylmethionine decarboxylase: P423_00645.
4) S-Adenosylmethioninamine + Putrescine => Spermidine. S-Adenosylmethioninamine + Putrescine <=> 5'-Methylthioadenosine + Spermidine (R01920, EC 2.5.1.16). Catalysed by spermidine synthase: P423_00650.

Proline biosynthesis, glutamate => proline (module M00015, complete in this genome):
1) L-Glutamate => L-Glutamyl 5-phosphate. ATP + L-Glutamate <=> ADP + L-Glutamyl 5-phosphate (R00239, EC 2.7.2.11). Catalysed by glutamate 5-kinase: P423_01465.
2) L-Glutamyl 5-phosphate => L-Glutamate 5-semialdehyde. L-Glutamate 5-semialdehyde + Orthophosphate + NADP+ <=> L-Glutamyl 5-phosphate + NADPH + H+ (R03313, EC 1.2.1.41). Catalysed by glutamate-5-semialdehyde dehydrogenase: P423_01470.
3) L-Glutamate 5-semialdehyde <=> (S)-1-Pyrroline-5-carboxylate. L-Glutamate 5-semialdehyde <=> (S)-1-Pyrroline-5-carboxylate + H2O (R03314). Non-enzymatic.
4) (S)-1-Pyrroline-5-carboxylate <=> L-Proline. L-Proline + NADP+ <=> (S)-1-Pyrroline-5-carboxylate + NADPH + H+ (R01251, EC 1.5.1.2). Catalysed by pyrroline-5-carboxylate reductase: P423_01965.

Proline degradation, proline => glutamate (module M00970, complete in this genome):
1) L-Proline => (S)-1-Pyrroline-5-carboxylate. L-Proline + Quinone <=> (S)-1-Pyrroline-5-carboxylate + Hydroquinone (R01253, EC 1.5.5.2). Catalysed by RHH-type transcriptional regulator, proline utilization regulon repressor / proline dehydrogenase / delta 1-pyrroline-5-carboxylate dehydrogenase: putA (P423_05510).
2) (S)-1-Pyrroline-5-carboxylate <=> L-Glutamate 5-semialdehyde. L-Glutamate 5-semialdehyde <=> (S)-1-Pyrroline-5-carboxylate + H2O (R03314). Non-enzymatic.
3) L-Glutamate 5-semialdehyde => L-Glutamate. L-Glutamate 5-semialdehyde + NADP+ + H2O <=> L-Glutamate + NADPH + H+ (R13148, EC 1.2.1.88). Catalysed by RHH-type transcriptional regulator, proline utilization regulon repressor / proline dehydrogenase / delta 1-pyrroline-5-carboxylate dehydrogenase: putA.

Further reactions:
* (S)-1-Pyrroline-5-carboxylate <=> L-Proline. L-Proline + NAD+ <=> (S)-1-Pyrroline-5-carboxylate + NADH + H+ (R01248, EC 1.5.1.2). Catalysed by pyrroline-5-carboxylate reductase: P423_01965.
* L-Ornithine => Putrescine. L-Ornithine <=> Putrescine + CO2 (R00670, EC 4.1.1.17). Catalysed by ornithine decarboxylase: P423_03415, P423_16270.
* 4-Aminobutyraldehyde => 4-Aminobutanoate. 4-Aminobutyraldehyde + NAD+ + H2O <=> 4-Aminobutanoate + NADH + H+ (R02549, EC 1.2.1.19). Catalysed by aminobutyraldehyde dehydrogenase: P423_08095.
* Putrescine => N-Acetylputrescine. Acetyl-CoA + Putrescine <=> CoA + N-Acetylputrescine (R01154, EC 2.3.1.57). Catalysed by diamine N-acetyltransferase: P423_08485.
* Putrescine => 4-Aminobutyraldehyde. Putrescine + 2-Oxoglutarate <=> 4-Aminobutyraldehyde + L-Glutamate (R01155, EC 2.6.1.82). Catalysed by putrescine aminotransferase: P423_17360.
* Creatinine => N-Methylhydantoin. Creatinine + H2O <=> N-Methylhydantoin + Ammonia (R02922, EC 3.5.4.21). Catalysed by cytosine/creatinine deaminase: P423_01795.
* L-Glutamate 5-semialdehyde => L-Glutamate. L-Glutamate 5-semialdehyde + NAD+ + H2O <=> L-Glutamate + NADH + H+ (R00245, EC 1.2.1.88). Catalysed by RHH-type transcriptional regulator, proline utilization regulon repressor / proline dehydrogenase / delta 1-pyrroline-5-carboxylate dehydrogenase: putA.
* (S)-1-Pyrroline-5-carboxylate => L-Glutamate. (S)-1-Pyrroline-5-carboxylate + NAD+ + 2 H2O <=> L-Glutamate + NADH + H+ (R00707, EC 1.2.1.88). Catalysed by RHH-type transcriptional regulator, proline utilization regulon repressor / proline dehydrogenase / delta 1-pyrroline-5-carboxylate dehydrogenase: putA.
* L-1-Pyrroline-3-hydroxy-5-carboxylate => Hydroxyproline. Hydroxyproline + NAD+ <=> L-1-Pyrroline-3-hydroxy-5-carboxylate + NADH + H+ (R03291, EC 1.5.1.2). Catalysed by pyrroline-5-carboxylate reductase: P423_01965.
* L-1-Pyrroline-3-hydroxy-5-carboxylate => Hydroxyproline. Hydroxyproline + NADP+ <=> L-1-Pyrroline-3-hydroxy-5-carboxylate + NADPH + H+ (R03293, EC 1.5.1.2). Catalysed by pyrroline-5-carboxylate reductase: P423_01965.
* L-4-Hydroxyglutamate semialdehyde => L-erythro-4-Hydroxyglutamate. L-erythro-4-Hydroxyglutamate + NADH + H+ <=> L-4-Hydroxyglutamate semialdehyde + NAD+ + H2O (R05051, EC 1.2.1.88). Catalysed by RHH-type transcriptional regulator, proline utilization regulon repressor / proline dehydrogenase / delta 1-pyrroline-5-carboxylate dehydrogenase: putA.
* L-erythro-4-Hydroxyglutamate => (4R)-4-Hydroxy-2-oxoglutarate. L-erythro-4-Hydroxyglutamate + 2-Oxoglutarate <=> (4R)-4-Hydroxy-2-oxoglutarate + L-Glutamate (R05052, EC 2.6.1.1). Catalysed by aspartate aminotransferase: P423_05150.
* L-1-Pyrroline-3-hydroxy-5-carboxylate => L-erythro-4-Hydroxyglutamate. L-1-Pyrroline-3-hydroxy-5-carboxylate + NAD+ + 2 H2O <=> L-erythro-4-Hydroxyglutamate + NADH + H+ (R04444, EC 1.2.1.88). Catalysed by RHH-type transcriptional regulator, proline utilization regulon repressor / proline dehydrogenase / delta 1-pyrroline-5-carboxylate dehydrogenase: putA.
* L-1-Pyrroline-3-hydroxy-5-carboxylate => L-erythro-4-Hydroxyglutamate. L-1-Pyrroline-3-hydroxy-5-carboxylate + NADP+ + 2 H2O <=> L-erythro-4-Hydroxyglutamate + NADPH + H+ (R04445, EC 1.2.1.88). Catalysed by RHH-type transcriptional regulator, proline utilization regulon repressor / proline dehydrogenase / delta 1-pyrroline-5-carboxylate dehydrogenase: putA.

Modules complete in this genome:
* Polyamine biosynthesis, arginine => agmatine => putrescine => spermidine (M00133)
* Proline biosynthesis, glutamate => proline (M00015)
* Arginine succinyltransferase pathway, arginine => glutamate (M00879)
* Proline degradation, proline => glutamate (M00970)
